Vitamin B2 metabolism in Mycobacterium abscessus 5S 0921
Subsystem of AGORA2 Mycobacterium abscessus 5S 0921, a genome-scale metabolic model of Mycobacterium abscessus 5S 0921, version 2.01. It holds 12 reactions and 9 genes.
Reactions are grouped by the subsystem they have in other AGORA2 strains.

reaction | equation | compartment | EC | gene rule | PMID
DB4PS: 3,4-Dihydroxy-2-butanone-4-phosphate synthase | D-ribulose 5-phosphate(2-) => 3,4-dihydroxy-2-butanone 4-phosphate + Formate + H+ | cytoplasm | 4.1.99.12 | 1001732.3.2366_6.peg | -
RBFSa: riboflavin synthase | 4-(1-D-Ribitylamino)-5-aminouracil + 3,4-dihydroxy-2-butanone 4-phosphate => 6,7-Dimethyl-8-(1-D-ribityl)lumazine + 2 H2O + phosphate | cytoplasm | 2.5.1.9 | 1001732.3.2365_8.peg | -
RBFSb: riboflavin synthase | 2 6,7-Dimethyl-8-(1-D-ribityl)lumazine => 4-(1-D-Ribitylamino)-5-aminouracil + Riboflavin | cytoplasm | 2.5.1.9 | 1001732.3.2367_10.peg | -
RBFK: Riboflavin Kinase | ATP + Riboflavin => ADP + FMN + H+ | cytoplasm | 2.7.1.26 | 1001732.3.3184_17_19.peg | -
FMNAT: FMN Adenylyltransferase | ATP + FMN + H+ => FAD + Diphosphate | cytoplasm | 2.7.7.2 | 1001732.3.3184_17_19.peg | -
DHPPDA2: diaminohydroxyphosphoribosylaminopryrimidine deaminase (25drapp) | 2,5-Diamino-6-(ribosylamino)-4-(3H)-pyrimidinone 5-phosphate + H2O + H+ => 5-Amino-6-(5-phosphoribosylamino)uracil + Ammonium | cytoplasm | 3.5.4.26 | 1001732.3.2378_2_5.peg | -
APRAUR: 5-amino-6-(5-phosphoribosylamino)uracil reductase | 5-Amino-6-(5-phosphoribosylamino)uracil + H+ + NADPH => 5-Amino-6-(5-phosphoribitylamino)uracil + NADP+ | cytoplasm | 1.1.1.193 | 1001732.3.2378_2_5.peg | -
PMDPHT: pyrimidine phosphatase | 5-Amino-6-(5-phosphoribitylamino)uracil + H2O => 4-(1-D-Ribitylamino)-5-aminouracil + phosphate | cytoplasm | 3.1.3.- | - | -
FERO: Ferroxidase | 4 Fe2+ + 4 H+ + O2 => 4 Fe3+ + 2 H2O | cytoplasm | 1.16.3.1 | HK06_RS05585 or HK06_RS01380 | -
GTPCII: GTP cyclohydrolase II | GTP + 3 H2O => 2,5-Diamino-6-hydroxy-4-(5-phosphoribosylamino)-pyrimidine + Formate + 2 H+ + Diphosphate | cytoplasm | 3.5.4.25 | 1001732.3.2366_6.peg | -
DHPPDA: diaminohydroxyphosphoribosylaminopyrimidine deaminase | 2,5-Diamino-6-hydroxy-4-(5-phosphoribosylamino)-pyrimidine + H2O + H+ => 5-Amino-6-(5-phosphoribosylamino)uracil + Ammonium | cytoplasm | 3.5.4.26 | HK06_RS13825 and HK06_RS13825 | -
GTPDPK: GTP diphosphokinase | ATP + GTP => AMP + Guanosine 3-diphosphate 5-triphosphate + H+ | cytoplasm | 2.7.6.5 | HK06_RS13470 | -

Genes: 1001732.3.2378_2_5.peg, 1001732.3.2366_6.peg, HK06_RS13825, HK06_RS05585, HK06_RS01380, 1001732.3.3184_17_19.peg, HK06_RS13470, 1001732.3.2365_8.peg, 1001732.3.2367_10.peg